One subsystem of Lreu_LR18 (Lactobacillus_reuteri_MM41A_GEM), a genome-scale metabolic model of Limosilactobacillus reuteri: 4 reactions and 7 genes.
The model file names no subsystems; reactions are grouped by the subsystem or pathway that their identifiers have in BiGG, VMH, KEGG or MetaCyc, so a group may be only a fragment of its pathway.

1. Allantoinase, EC 3.5.2.5
   Allantoin + H2O → Allantoate + H+  (cytosol)
   Genes: DKZ26_05185
   Rhea 30819, 30820; MetaNetX MNXR95769

2. Carbamate kinase, EC 2.7.2.2
   ATP + CO2 + Ammonium ⇌ ADP + Carbamoyl phosphate + 2 H+  (cytosol)
   Genes: LLMG_RS11580_missing or DKZ26_09270
   Rhea 10152, 10153; KEGG R00150; MetaNetX MNXR96482

3. nitrate reductase NADH
   H+ [cytosol] + NADH [cytosol] + Nitrate [default] → H2O [cytosol] + NAD+ [cytosol] + Nitrite [default]
   Genes: DKZ26_07380 and DKZ26_07385 and DKZ26_07390 and DKZ26_07395

4. nitrate reductase NADPH
   H+ [cytosol] + NADPH [cytosol] + Nitrate [default] → H2O [cytosol] + NADP+ [cytosol] + Nitrite [default]
   Genes: DKZ26_07380 and DKZ26_07385 and DKZ26_07390 and DKZ26_07395

Genes: DKZ26_05185, LLMG_RS11580_missing, DKZ26_09270, DKZ26_07380, DKZ26_07385, DKZ26_07390, DKZ26_07395

Subsystem: Nitrogen metabolism